ModelinRefCondition_dgdg180_c (bgoli/cbmpy-dev), a genome-scale metabolic model of an organism or community that the file does not name: subsystems with one or two reactions
The model file names no subsystems; reactions are grouped by the subsystem or pathway that their identifiers have in BiGG, VMH, KEGG or MetaCyc, so a group may be only a fragment of its pathway.

Nucleotide Metabolism
1. CTP synthase (NH3), EC 6.3.4.2
   ATP + Ammonium + UTP -> ADP + 2 H+ + Phosphate + CTP  (cytosol)

Peptidoglycan biosynthesis
1. Peptidoglycan subunit synthesis Synechocystis sp. PCC6803
   Undecaprenyl-diphospho-N-acetylmuramoyl-(N-acetylglucosamine)-L-ala-D-glu-meso-2,6-diaminopimeloyl-D-ala-D-ala -> H+ + Peptidoglycan subunit of Synechocystis sp. PCC8603 + Undecaprenyl diphosphate  (cytosol)
2. Flypase
   Peptidoglycan subunit of Synechocystis sp. PCC8603 [cytosol] -> Peptidoglycan subunit of Synechocystis sp. PCC8603 [periplasm]

Vitamin B6 metabolism
1. pyridoxine oxidase, EC 1.1.3.12, 1.4.3.5
   O2 + Pyridoxine <-> Hydrogen peroxide + Pyridoxal  (cytosol)
2. pyridoxine 5'-phosphate oxidase
   O2 + Pyridoxine 5'-phosphate <-> Hydrogen peroxide + Pyridoxal 5'-phosphate  (cytosol)

Butanoate metabolism
1. succinate-semialdehyde dehydrogenase (NADP) reversible
   H2O + NADP+ + Succinic semialdehyde <-> 2 H+ + NADPH + Succinate  (cytosol)
2. HCO3 equilibration reaction, EC 4.2.1.1
   CO2 + H2O <-> H+ + Bicarbonate  (cytosol)

Glyoxylate Metabolism
1. glycerate kinase, EC 2.7.1.31
   ATP + (R)-Glycerate -> ADP + H+ + 3-Phospho-D-glycerate  (cytosol)
2. glyoxalate carboligase, EC 4.1.1.47
   H+ + 2 Glyoxylate -> CO2 + 2-Hydroxy-3-oxopropanoate  (cytosol)

Cofactor biosynthesis: Vitamin B12
1. Precorrin 5 <=> Precorrin 6X, EC 2.1.1.152
   H2O + S-Adenosyl-L-methionine + Precorrin 5 -> H+ + Acetate + S-Adenosyl-L-homocysteine + Precorrin 6A  (cytosol)
2. precorrin-8X methylmutase, EC 5.4.99.61
   H+ + Precorrin 8 -> Hydrogenobyrinate  (cytosol)

Tetrahydrobiopterin
1. 6-pyruvoyltetrahydropterin synthase, EC 4.2.3.12
   2-Amino-4-hydroxy-6-(erythro-1,2,3-trihydroxypropyl)dihydropteridine triphosphate -> Inorganic triphosphate + 6-Pyruvoyl-5,6,7,8-tetrahydropterin  (cytosol)

ROS Detoxification
1. catalase, EC 1.11.1.21, 1.11.1.6
   2 Hydrogen peroxide -> O2 + 2 H2O  (cytosol)

Heme Degradation
1. Heme oxygenase 1, EC 1.14.99.3
   5 H+ + 3 O2 + 3 NADPH + Protoheme -> 3 H2O + 3 NADP+ + Biliverdin + Fe2+ + Carbon monoxide  (cytosol)
2. Nad(p)h biliverdin reductase, EC 1.3.1.24
   H+ + NADPH + Biliverdin -> NADP+ + Bilirubin  (cytosol)

PHB byosynthesis
1. acetoacetyl CoA reductase, EC 1.1.1.36
   H+ + NADPH + Acetoacetyl-CoA -> NADP+ + (R)-3-Hydroxybutyryl-CoA  (cytosol)
2. PHB synthetasa
   (R)-3-Hydroxybutyryl-CoA + Growing PHB granule -> CoA + PHB granule  (cytosol)

Respiration
1. polyphosphate kinase
   ATP + Diphosphate <-> ADP + Inorganic triphosphate  (cytosol)

Carbon fixation
1. Ribulose-bisphosphate carboxylase, EC 1.13.11, 4.1.1.39
   O2 + D-Ribulose 1,5-bisphosphate -> 2 H+ + 3-Phospho-D-glycerate + 2-Phosphoglycolate  (cytosol)

TCA cycle
1. Pyruvate dehydrogenase (dihydrolipoamide dehydrogenase) reversible, EC 1.8.1, 1.8.1.4
   NAD+ + Dihydrolipoamide <-> H+ + NADH + Lipoamide  (cytosol)

Amino Acid Metabolism
1. puta3, EC 1.2.1.88, 1.5.1.12
   NAD+ + H2O + L-Glutamate 5-semialdehyde -> 2 H+ + NADH + L-Glutamate  (cytosol)

Sulfur Cysteine and methionine metabolism
1. ferredoxin-sulfite reductase, EC 1.8.7.1
   8 H+ + 6 Reduced ferredoxin + Sulfite -> 3 H2O + 6 Oxidized ferredoxin + Hydrogen sulfide  (cytosol)

Nucleotides
1. nucleoside-diphosphate kinase (ATP_dIDP), EC 2.7.4.6
   ATP + dIDP <-> ADP + dITP  (cytosol)
2. sulfate adenylyltransferase, EC 2.7.7.4
   ATP + H+ + Sulfate -> Diphosphate + Adenosine 5'-phosphosulfate  (cytosol)

cyanophycin metabolism
1. Cyanophycinase
   2 H2O + Cyanophycin (multi-Larginyl-poli [L--aspartic acid]) polimer (n+2) -> L-Aspartate + L-Arginine + Cyanophycin (multi-Larginyl-poli [L--aspartic acid]) polimer (n)  (cytosol)
2. Cyanophycin sinthetase
   2 ATP + L-Aspartate + L-Arginine + Cyanophycin (multi-Larginyl-poli [L--aspartic acid]) polimer (n) -> 2 ADP + 2 H+ + 2 Phosphate + Cyanophycin (multi-Larginyl-poli [L--aspartic acid]) polimer (n+2)  (cytosol)

Central Metabolism
1. glycerol-3-phosphate dehydrogenase (FAD), EC 1.1.5.3, 1.1.99.5
   FAD [cytosol] + Glycerol 3-phosphate [cytosol] -> Dihydroxyacetone phosphate [cytosol] + FADH2 [extracellular space]
2. ribulose-bisphosphate carboxylase, EC 4.1.1.39
   CO2 + H2O + D-Ribulose 1,5-bisphosphate -> 2 H+ + 2 3-Phospho-D-glycerate  (cytosol)

Steroid biosynthesis
1. squalene mutase (cyclizing), EC 5.4.99.17
   Squalene -> Diploptene  (cytosol)
2. squalene mutase (cyclizing), EC 4.2.1.129
   H2O + Squalene -> Diplopterol  (cytosol)

Purine metabolism
1. nucleoside-diphosphate kinase (ATP_IDP), EC 2.7.4.6
   ATP + IDP <-> ADP + ITP  (cytosol)
2. adenine phosphoribosyltransferase, EC 2.4.2.7
   Diphosphate + 5-Amino-1-(5-Phospho-D-ribosyl)imidazole-4-carboxamide <-> 5-Phospho-alpha-D-ribose 1-diphosphate + C04051  (cytosol)

Sterol Metabolism
1. Squalene synthase, EC 2.5.1.21
   H+ + NADPH + 2 Farnesyl diphosphate -> NADP+ + 2 Diphosphate + Squalene  (cytosol)

beta-Alanine metabolism
1. beta-Aminopropion aldehyde_NAD+ oxidoreductase
   NAD+ + H2O + beta-Aminopropion aldehyde -> 2 H+ + NADH + beta-Alanine  (cytosol)

Pyridoxine Metabolism
1. pyridoxal oxidase, EC 1.4.3.5
   0.5 O2 + 2 H2O + Ammonium + Pyridoxal <-> 2 Hydrogen peroxide + Pyridoxamine  (cytosol)

NAD Metabolism
1. NMN synthetase, EC 2.4.2.12
   H+ + 5-Phospho-alpha-D-ribose 1-diphosphate + Nicotinamide -> Diphosphate + NMN  (cytosol)
2. NAD synthase (glutamine-hydrolysing), EC 6.3.5.1
   ATP + H2O + L-Glutamine + Deamino-NAD+ -> H+ + NAD+ + Diphosphate + L-Glutamate + AMP  (cytosol)

Pyrimidine metabolism
1. pyruvate kinase(5), EC 2.7.1.40
   H+ + Phosphoenolpyruvate + IDP -> Pyruvate + ITP  (cytosol)
2. dCTP deaminase, EC 3.5.4.13
   H+ + H2O + CTP -> Ammonium + UTP  (cytosol)

Hydrogen production
1. Bidirectional [NiFe] Hydrogenase, EC 1.12.1.3, 1.12.1.5
   H+ + NADPH <-> NADP+ + H2  (cytosol)

Gluconeogenesis
1. pyruvate dehydrogenase (lipoamide), EC 1.2.4.1
   H+ + Pyruvate + Lipoamide -> CO2 + S-Acetyldihydrolipoamide  (cytosol)
2. pyruvate dehydrogenase (dihydrolipoamide) reversible, EC 2.3.1.12, 2.3.1.168
   CoA + S-Acetyldihydrolipoamide <-> Acetyl-CoA + Dihydrolipoamide  (cytosol)

Glycine, serine, alanine, and threonine metabolism
1. aspartate kinase, irreversible
   ATP + L-Aspartate -> ADP + 4-Phospho-L-aspartate  (cytosol)
2. homoserine dehydrogenase (NADH)
   NAD+ + L-Homoserine <-> H+ + NADH + L-Aspartate 4-semialdehyde  (cytosol)

Polyprenyl Metabolism
1. decaprenyl synthase, EC 2.5.1.91
   Farnesyl diphosphate + 7 Isopentenyl diphosphate -> 7 Diphosphate + all trans Decaprenyl diphosphate  (cytosol)
2. undecaprenyl-diphosphate synthase
   Isopentenyl diphosphate + all trans Decaprenyl diphosphate -> Diphosphate + Undecaprenyl diphosphate  (cytosol)

Phenylalanine metabolism
1. Phenylpyruvate_oxygen oxidoreductase (hydroxylating,decarboxylating), EC 1.13.11.27
   O2 + Phenylpyruvate -> CO2 + 2-Hydroxyphenylacetate  (cytosol)

Transport, Outer Membrane
1. Bicarbonate transport via diffusion (extracellular to periplasm)
   Bicarbonate [extracellular space] <-> Bicarbonate [periplasm]

Glycogen and sucrose metabolism
1. sucrose phosphate synthase, EC 2.4.1.14
   D-Fructose 6-phosphate + UDPglucose -> H+ + UDP + Sucrose 6-phosphate  (cytosol)
2. sucrose-phosphate phosphatase, EC 3.1.3.24
   H2O + Sucrose 6-phosphate -> Phosphate + Sucrose  (cytosol)

Tyrosine metabolism
1. 3,4-Dihydroxyphenylethyleneglycol_NAD+ oxidoreductase, EC 1.1.1.1
   H+ + 3,4-Dihydroxymandelaldehyde + NADH <-> 3,4-Dihydroxyphenylethyleneglycol + NAD+  (cytosol)
2. 4-Hydroxyphenylpyruvate_oxygen oxidoreductase, EC 1.13.11.27
   3-(4-Hydroxyphenyl)pyruvate + O2 -> CO2 + Homogentisate  (cytosol)

Cholesterol metabolism
1. farnesyltranstransferase, EC 2.5.1.29
   Farnesyl diphosphate + Isopentenyl diphosphate -> Diphosphate + Geranylgeranyl diphosphate  (cytosol)

Thiamin Biosynthesis
1. thiazole synthesis from xylulose
   Oxidized ferredoxin + L-Cysteine + L-Tyrosine + 1-deoxy-D-xylulose -> H+ + CO2 + H2O + Pyruvate + Ammonium + Reduced ferredoxin + 4-Hydroxy-benzyl alcohol + 4-Methyl-5-(2-hydroxyethyl)-thiazole  (cytosol)

Thiamine metabolism
1. 4-amino-5-hydroxymethyl-2-methylpyrimidine synthetase
   2 H+ + 5-amino-1-(5-phospho-D-ribosyl)imidazole -> Phosphate + 4-Amino-5-hydroxymethyl-2-methylpyrimidine + Glycolaldehyde  (cytosol)

CoA Biosynthesis
1. 4'-Phosphopantothenate:L-cysteine ligase, EC 6.3.2, 6.3.2.5
   ATP + L-Cysteine + D-4'-Phosphopantothenate -> H+ + Diphosphate + AMP + N-((R)-4-Phosphopantothenoyl)-L-cysteine  (cytosol)

Transport, extracellular
1. co transport via diffusion (extracellular to periplasm)
   Carbon monoxide [extracellular space] <-> Carbon monoxide [periplasm]

Urea cycle/amino group metabolism
1. arginase, EC 3.5.3.1
   H2O + L-Arginine -> Urea + Ornithine  (cytosol)

Calvin cycle/Pentose phosphate pathway
1. phosphoribulokinase, EC 2.7.1.19
   ATP + D-Ribulose 5-phosphate -> ADP + H+ + D-Ribulose 1,5-bisphosphate  (cytosol)

Folate biosynthesis
1. dihydroneopterin aldolase
   Dihydroneopterin -> Glycolaldehyde + 2-Amino-4-hydroxy-6-hydroxymethyl-7,8-dihydropteridine  (cytosol)
2. Dihydropteroate synthase
   4-Aminobenzoate + 2-Amino-4-hydroxy-6-hydroxymethyl-7,8-dihydropteridine -> H2O + Dihydropteroate  (cytosol)

Biomass and maintenance functions
1. Nucleoside-triphosphatase (ATP), EC 3.6.1.15, 3.6.1.3, 3.6.1.5
   ATP + H2O -> ADP + Phosphate + H+  (cytosol)

Galactose metabolism
1. UTP-glucose-1-phosphate uridylyltransferase
   H+ + UTP + D-Glucose 1-phosphate <-> Diphosphate + UDPglucose  (cytosol)
2. galactokinase
   ATP + D-Galactose -> ADP + H+ + alpha-D-Galactose 1-phosphate  (cytosol)

IMP Biosynthesis
1. phosphoribosylaminoimidazole carboxylase, EC 4.1.1.21
   CO2 + 5-amino-1-(5-phospho-D-ribosyl)imidazole <-> H+ + 5-amino-1-(5-phospho-D-ribosyl)imidazole-4-carboxylate  (cytosol)

Transport, ABC system
1. Urea transport via ABC system (periplasm)
   ATP [cytosol] + H2O [cytosol] + Urea [periplasm] -> ADP [cytosol] + H+ [cytosol] + Phosphate [cytosol] + Urea [cytosol]

Vitamin B12 metabolism
1. threonine-phosphate decarboxylase
   H+ + L-Threonine O-3-phosphate -> CO2 + D-1-Aminopropan-2-ol O-phosphate  (cytosol)

COA SYNTHESIS
1. pantetheine-phosphate adenylyltransferase
   ATP + H+ + Pantetheine 4'-phosphate <-> Diphosphate + Dephospho-CoA  (cytosol)

Tryptophan metabolism
1. aldehyde dehydrogenase (indole-3-acetaldehyde, NAD), EC 1.2.1.3
   NAD+ + H2O + Indole-3-acetaldehyde -> 2 H+ + NADH + Indole-3-acetate  (cytosol)

Peptidoglycan Metabolism
1. UDP-N-acetylmuramoyl-L-alanyl-D-glutamyl-L-lysyl-D-alanyl-D-alanine synthetase (gamma-glutamate), EC 6.3.2.10
   ATP + D-Alanyl-D-alanine + Reduced ferredoxin + UDP-N-acetylmuramoyl-L-alanyl-gamma-D-glutamyl-L-lysine -> ADP + Phosphate + Oxidized ferredoxin + UDP-N-acetylmuramoyl-L-alanyl-gamma-D-glutamyl-L-lysyl-D-alanyl-D-alanine  (cytosol)

Glutathione metabolism
1. glutathione peridoxase
   Hydrogen peroxide + 2 Reduced glutathione <-> 2 H2O + Oxidized glutathione  (cytosol)
2. glutathione hydralase (periplasmic), EC 3.4.19, 3.4.19.13
   H2O + Reduced glutathione -> L-Glutamate + Cys-Gly  (cytosol)

Glycine and Serine Metabolism
1. phosphoglycerate dehydrogenase reversible, EC 1.1.1.95
   NAD+ + 3-Phospho-D-glycerate -> H+ + NADH + 3-Phosphohydroxypyruvate  (cytosol)
2. glycine hydroxymethyltransferase, reversible, EC 2.1.2.1
   5,6,7,8-Tetrahydrofolate + L-Serine <-> H2O + Glycine + 5,10-Methylenetetrahydrofolate  (cytosol)

Cofactor and Prosthetic Group Biosynthesis, Porphyrin and Chlorophyll Metabolism
1. cobaltochelatase, EC 6.6.1.2
   ATP + H2O + Co2+ + Hydrogenobyrinate a,c diamide -> ADP + 2 H+ + Phosphate + Cob(II)yrinate a,c diamide  (cytosol)

Heme synthesis
1. glutamate-1-semialdehyde aminotransferase
   L-Glutamate 1-semialdehyde -> 5-Amino-4-oxopentanoate  (cytosol)

Inositol phosphate metabolism
1. myo-Inositol-1-phosphate synthase, EC 5.5.1.4
   D-Glucose 6-phosphate -> 1D-myo-Inositol 1-phosphate  (cytosol)

Terpenoid Biosynthesis
1. geranylgeranyl diphosphate reductase, EC 1.3.1.83
   3 H+ + 3 NADPH + Geranylgeranyl diphosphate -> 3 NADP+ + Phytyl diphosphate  (cytosol)

Phenylalanine, tyrosine and tryptophan biosynthesis
1. Anthranilate synthase 2, EC 4.1.3.27
   chorismate + Ammonium -> H+ + Pyruvate + H2O + Anthranilate  (cytosol)

Glycerolipid metabolism
1. D-Glyceraldehyde dehydrogenase, EC 1.2.1.3
   NAD+ + H2O + D-Glyceraldehyde <-> 2 H+ + NADH + (R)-Glycerate  (cytosol)

Phylloquinone biosynthesis
1. demethylphylloquinone methyltransferase, EC 2.1.1.163
   S-Adenosyl-L-methionine + Demethylphylloquinone -> H+ + S-Adenosyl-L-homocysteine + Phylloquinone  (cytosol)

Glycine, serine and threonine metabolism
1. L-serine ammonia-lyase, EC 4.3.1.15, 4.3.1.17, 4.3.1.19
   L-Serine -> Pyruvate + Ammonium  (cytosol)

Methionine and cysteine metabolism
1. serine O-acetyltransferase, irreversible
   Acetyl-CoA + L-Serine -> CoA + O-Acetyl-L-serine  (cytosol)

Purine synthesis
1. phosphoribosylglycinamide synthetase
   ATP + Glycine + 5-Phospho-beta-D-ribosylamine -> ADP + H+ + Phosphate + N1-(5-Phospho-D-ribosyl)glycinamide  (cytosol)
2. phosphoribosylaminoimidazolesuccinocarboxamide synthase
   ATP + L-Aspartate + 5-amino-1-(5-phospho-D-ribosyl)imidazole-4-carboxylate <-> ADP + H+ + Phosphate + (S)-2-[5-Amino-1-(5-phospho-D-ribosyl)imidazole-4-carboxamido]succinate  (cytosol)

UREA CYCLE
1. urease, EC 3.5.1.5
   2 H+ + H2O + Urea -> CO2 + 2 Ammonium  (cytosol)

Photorespiration/Glyoxylate Degredation
1. oxalate decarboxylase, EC 4.1.1.2
   H+ + Oxalate -> CO2 + Formate  (cytosol)

Transport: Thylakoid Membrane
1. O2 transport (diffusion), lumen
   O2 [thylakoid lumen] <-> O2 [cytosol]
2. H2O transport via diffusion (tilacoid)
   H2O [thylakoid lumen] <-> H2O [cytosol]

Aminosugar metabolism
1. UDP-N-acetyl-D-glucosamine 2-epimerase (Hydrolysis), EC 3.2.1.183, 5.1.3.14, 5.1.3.7
   H2O + UDP-N-acetyl-D-glucosamine <-> H+ + UDP + N-Acetyl-D-mannosamine  (cytosol)

Carbohydrate Metabolism
1. Acetolactate decarboxylase, EC 4.1.1.5
   (S)-2-Acetolactate + H+ <-> CO2 + R-Acetoin  (cytosol)